Nicotinate and nicotinamide metabolism in Enterobacter asburiae (strain LF7a)
Subsystem of Path2Models BMID000000141014, a genome-scale metabolic model of Enterobacter asburiae (strain LF7a). It holds 19 reactions and 16 genes.
The model assigns no subsystems; reactions are grouped by the KEGG pathway of their KEGG reaction, so a group may be only a fragment of its pathway. Arrows are two-way because the pipeline did not curate directions.

1. L-aspartate:oxygen oxidoreductase, EC 1.4.3.16
   H(+) + hydrogen peroxide + Iminoaspartate <-> dioxygen + L-aspartate(1-)  (intracellular)
   Genes: Entas_3291

2. L-aspartate:NADP+ oxidoreductase (deaminating), EC 1.4.1.21
   H(+) + H(+) + Iminoaspartate + NADPH <-> L-aspartate(1-) + NADP(+)  (intracellular)
   Genes: Entas_3291

3. L-aspartate:NAD+ oxidoreductase (deaminating), EC 1.4.1.21
   H(+) + H(+) + NADH(2-) + Iminoaspartate <-> L-aspartate(1-) + NAD(+)  (intracellular)
   Genes: Entas_3291

4. deamido-NAD+:ammonia ligase (AMP-forming), EC 6.3.1.5, 6.3.5.1
   H(+) + diphosphate(3-) + AMP + NAD(+) <-> NH4(+) + ATP + deamido-NAD(2-)  (intracellular)
   Genes: Entas_1722

5. Deamino-NAD+ nucleotidohydrolase, EC 3.6.1.22, 3.6.1.9
   H2O + deamido-NAD(2-) <-> 2 H(+) + AMP + nicotinate beta-D-ribonucleotide  (intracellular)
   Genes: Entas_0231

6. Nicotinate-nucleotide:pyrophosphate phosphoribosyltransferase (carboxylating), EC 2.4.2.19
   2 H(+) + 5-phosphoribosyl diphosphate + quinolinate(2-) <-> diphosphate(3-) + CO(2) + nicotinate beta-D-ribonucleotide  (intracellular)
   Genes: Entas_0707

7. Nicotinate D-ribonucleotide phosphohydrolase, EC 3.1.3.5
   nicotinate beta-D-ribonucleotide + H2O <-> beta-D-ribosylnicotinate + phosphate  (intracellular)
   Genes: Entas_0579 or Entas_0991 or Entas_3007 or Entas_3463

8. Nicotinate D-ribonucleoside:orthophosphate ribosyltransferase, EC 2.4.2.1
   H(+) + nicotinate + alpha-D-ribose 1-phosphate(2-) <-> beta-D-ribosylnicotinate + phosphate  (intracellular)
   Genes: Entas_0590

9. ATP:nicotinamide-nucleotide adenylyltransferase, EC 2.7.7.1, 2.7.7.18
   H(+) + nicotinate beta-D-ribonucleotide + ATP <-> diphosphate(3-) + deamido-NAD(2-)  (intracellular)
   Genes: Entas_1153

10. Deamido-NAD+:L-glutamine amido-ligase (AMP-forming), EC 6.3.1.5, 6.3.5.1
   H2O + ATP + deamido-NAD(2-) + L-glutamine zwitterion <-> H(+) + diphosphate(3-) + AMP + NAD(+) + L-glutamate  (intracellular)
   Genes: Entas_1722

11. NAD+ phosphohydrolase, EC 3.6.1.22, 3.6.1.9, 6.5.1.2
   H2O + NAD(+) <-> 2 H(+) + AMP + beta-nicotinamide D-ribonucleotide  (intracellular)
   Genes: Entas_0231

12. ATP:nicotinamide-nucleotide adenylyltransferase, EC 2.7.7.1, 2.7.7.18
   H(+) + ATP + beta-nicotinamide D-ribonucleotide <-> diphosphate(3-) + NAD(+)  (intracellular)
   Genes: Entas_1153

13. NADPH:NAD+ oxidoreductase, EC 1.6.1.1, 1.6.1.2
   NADPH + NAD(+) <-> NADH(2-) + NADP(+)  (intracellular)
   Genes: Entas_4311 or Entas_1865 or Entas_1866

14. ATP:NAD+ 2'-phosphotransferase, EC 2.7.1.23
   H(+) + NADP(+) + ADP <-> ATP + NAD(+)  (intracellular)
   Genes: Entas_1865 or Entas_1866 or Entas_4311

15. Nicotinate D-ribonucleotide:diphosphate phosphoribosyltransferase, EC 2.4.2.11
   H(+) + nicotinate + 5-phosphoribosyl diphosphate <-> diphosphate(3-) + nicotinate beta-D-ribonucleotide  (intracellular)
   Genes: Entas_1443

16. Nicotinamide ribonucleotide phosphohydrolase, EC 3.1.3.5
   H2O + beta-nicotinamide D-ribonucleotide <-> beta-nicotinamide D-riboside + phosphate  (intracellular)
   Genes: Entas_0579 or Entas_0991 or Entas_3007 or Entas_3463

17. N-Ribosylnicotinamide:orthophosphate ribosyltransferase, EC 2.4.2.1
   H(+) + nicotinamide + alpha-D-ribose 1-phosphate(2-) <-> beta-nicotinamide D-riboside + phosphate  (intracellular)
   Genes: Entas_0590

18. Nicotinamide amidohydrolase, EC 3.5.1.19
   H2O + nicotinamide <-> NH4(+) + nicotinate  (intracellular)
   Genes: Entas_1696

19. glycerone phosphate:iminosuccinate alkyltransferase (cyclizing), EC 2.5.1.72
   Iminoaspartate + glycerone phosphate <-> 2 H2O + quinolinate(2-) + phosphate  (intracellular)
   Genes: Entas_1222